Vitamin A metabolism in Helicobacter pylori HP250BFiV
Subsystem of AGORA2 Helicobacter pylori HP250BFiV, a genome-scale metabolic model of Helicobacter pylori HP250BFiV, version 2.01. It holds 4 reactions and 6 genes.
Reactions are grouped by the subsystem they have in other AGORA2 strains.

reaction | equation | compartment | EC | gene rule | PMID
Retinol Dehydrogenase (All-Trans) | NAD+ + All-trans-Retinol ⇌ H+ + NADH + All-trans-Retinal | cytoplasm | 1.1.1.1, 1.1.1.105 | HMPREF1446_RS06385 or HMPREF1446_RS06575 or WP_025448456.1 | -
Retinol Isomerase (11-Cis) | All-trans-Retinol ⇌ 11-cis-retinol | cytoplasm | 5.2.1.7 | WP_001949762.1 | -
Long-Chain-Alcohol O-Fatty-Acyltransferase | Palmitoyl-CoA (n-C16:0CoA) + 11-cis-retinol ⇌ 11-Cis-Retinyl-Palmitate + CoA | cytoplasm | 2.3.1.75, 2.3.1.76, 2.3.1.135 | WP_025448429.1 or HMPREF1446_RS03110 | -
Acyl-CoA:retinol O-acyltransferase | Acyl coenzyme A + All-trans-Retinol ⇌ Retinyl Ester + CoA + H+ | cytoplasm | - | WP_025448429.1 or HMPREF1446_RS03110 | -